LPL_RA8 (Devlin-Moyer/macaw): all-trans-farnesol biosynthesis
Organism: Lactiplantibacillus plantarum WCFS1
3 reactions and 2 genes.

1. isopentenyl pyrophosphate isomerase;isopentenyl diphosphate isomerase;IPP isomerase;isopentenyl-diphosphate delta-isomerase;isopentenyl-diphosphate Delta-isomerase (IPPISOM-RXN), EC 5.3.3.2
   isopentenyl diphosphate ⇌ dimethylallyl diphosphate  (system)
   Genes: lp_1732

2. dimethylallyltranstransferase;geranyl diphosphate synthase;geranylpyrophosphate synthase;geranyl pyrophosphate synthase;dimethylallyltransferase (GPPSYN-RXN), EC 2.5.1.1
   dimethylallyl diphosphate + isopentenyl diphosphate ⇌ geranyl diphosphate + diphosphate  (system)
   Genes: lp_1602

3. omega,E,E-farnesyl diphosphate synthase;farnesyl pyrophosphate synthase (FPPSYN-RXN), EC 2.5.1.10
   isopentenyl diphosphate + geranyl diphosphate → (2E,6E)-farnesyl diphosphate + diphosphate  (system)
   Genes: lp_1602

Genes: lp_1732, lp_1602